SRR9275402.asm1 (Gibbons-Lab/2021_microbiome_course_data): Phenylalanine, tyrosine and tryptophan biosynthesis
Organism: an organism or community that the file does not name
4 reactions and 3 genes.
The model file names no subsystems; reactions are grouped by the subsystem or pathway that their identifiers have in BiGG, VMH, KEGG or MetaCyc, so a group may be only a fragment of its pathway.

- Chorismate + Ammonium → Anthranilate + H2O + H+ + Pyruvate in the cytosol. Anthranilate synthase 2 (EC 4.1.3.27), encoded by k141_248_32 or k141_248_33 or (k141_248_32 and k141_248_33).
- L-Arogenate → CO2 + H2O + L-Phenylalanine in the cytosol. L-Arogenate hydro-lyase (EC 4.2.1.51, 4.2.1.91), encoded by k141_247_50.
- 3-(4-Hydroxyphenyl)pyruvate + H+ ⇌ 4-Hydroxyphenylacetaldehyde + CO2 in the cytosol. C4HP, no gene assigned.
- Pyrroloquinoline-quinone + Shikimate ⇌ 3-Dehydroshikimate + Reduced pyrroloquinoline-quinone in the cytosol. QSDH, no gene assigned.

Genes: k141_248_32, k141_248_33, k141_247_50